Automatically generated from KEGG database (sysbiomics/Limosilactobacillus_reuteri_KUB_AC5-GSMM): D-Glutamine and D-glutamate metabolism
Organism: an organism or community that the file does not name
5 reactions and 10 genes.

1. L-glutamine amidohydrolase (R00256), EC 1.4.1.13, 1.4.1.14, 1.4.7.1, 3.5.1.2
   H2O + L-Glutamine <-> Ammonia + L-Glutamate  (system)
   Genes: LAR_0237 or LAR_1188 or LAR_0080 or LAR_0877 or LAR_0081 or LAR_0876 or LAR_0133
   Note: Included by getKEGGModelForOrganism (without HMMs)

2. glutamate racemase (R00260), EC 5.1.1.3
   L-Glutamate <-> D-Glutamate  (system)
   Genes: LAR_0527
   Note: Included by getKEGGModelForOrganism (without HMMs)

3. D-Glutamine amidohydrolase (R01579), EC 3.5.1.2, 3.5.1.35, 3.5.1.38
   H2O + D-Glutamine <-> Ammonia + D-Glutamate  (system)
   Genes: LAR_0237 or LAR_1188 or LAR_0133
   Note: Included by getKEGGModelForOrganism (without HMMs)

4. UDP-N-acetylmuramoyl-L-alanine:D-glutamate ligase(ADP-forming) (R02783), EC 6.3.2.9
   ATP + D-Glutamate + UDP-N-acetylmuramoyl-L-alanine <-> ADP + Orthophosphate + UDP-N-acetylmuramoyl-L-alanyl-D-glutamate  (system)
   Genes: LAR_0570
   Note: Included by getKEGGModelForOrganism (without HMMs)

5. UDP-N-acetylmuramate:L-alanine ligase (ADP-forming) (R03193), EC 6.3.2.8
   ATP + L-Alanine + UDP-N-acetylmuramate <-> ADP + Orthophosphate + UDP-N-acetylmuramoyl-L-alanine  (system)
   Genes: LAR_1184
   Note: Included by getKEGGModelForOrganism (without HMMs)